AGORA 1.03 Clostridium cadaveris AGR2141: Lysine metabolism
Organism: Clostridium cadaveris AGR2141
11 reactions and 16 genes.

reaction | equation | compartment | EC | gene rule | PMID
Lysine biosynthesis AAA pathway 2/AcetylCoA to Lysine | N2-Acetyl-L-aminoadipyl-delta-phosphate + NADPH => N2-Acetyl-L-aminoadipate semialdehyde + NADP+ + phosphate | cytosol | - | g.208696.CDS.1508 | -
Acetyl-L,L-diaminopimelate aminotransferase | 2-Oxoglutarate + N6-Acetyl-LL-2,6-diaminoheptanedioate <=> N Acetyl L 2 amino 6 oxopimelate + L-glutamate(1-) | cytosol | - | g.208696.CDS.1485 | -
N-acetyl-L,L-diaminopimelate deacetylase irreversible | H2O + N6-Acetyl-LL-2,6-diaminoheptanedioate => LL-2,6-Diaminoheptanedioate + acetate | cytosol | - | g.208696.CDS.3344 or g.208696.CDS.2280 or g.208696.CDS.2522 | -
diaminopimelate epimerase | LL-2,6-Diaminoheptanedioate <=> meso-2,6-Diaminoheptanedioate | cytosol | 5.1.1.7 | g.208696.CDS.1794 | -
diaminopimelate decarboxylase | meso-2,6-Diaminoheptanedioate + H+ => CO2 + L-lysinium(1+) | cytosol | 4.1.1.20 | g.208696.CDS.2263 or g.208696.CDS.90 | -
Lysine 2,3-aminomutase (EC 5.4.3.2) | L-lysinium(1+) <=> (3S)-3,6-Diaminohexanoate | cytosol | 5.4.3.2 | g.208696.CDS.3174 | -
(3S)-3,6-Diaminohexanoate 5,6-aminomutase | (3S)-3,6-Diaminohexanoate <=> (3S,5S)-3,5-Diaminocaproate | cytosol | - | g.208696.CDS.2987 or g.208696.CDS.3217 | -
lysine decarboxylase | H+ + L-lysinium(1+) => 1,5-Diaminopentane + CO2 | cytosol | 4.1.1.18 | g.208696.CDS.3331 or g.208696.CDS.1247 | -
dihydrodipicolinate synthase | L-Aspartate 4-semialdehyde + pyruvate => 2,3-Dihydrodipicolinate + 2 H2O + H+ | cytosol | - | g.208696.CDS.2357 or g.208696.CDS.1190 | -
dihydrodipicolinate reductase (NADPH) | 2,3-Dihydrodipicolinate + H+ + NADPH => NADP+ + 2,3,4,5-Tetrahydrodipicolinate | cytosol | 1.3.1.26 | g.208696.CDS.1814 | -
L-2-Amino-6-oxopimelate conversion to 2,3,4,5-Tetrahydrodipicolinate (spontaneous) | L-2-Amino-6-oxopimelate => H2O + H+ + 2,3,4,5-Tetrahydrodipicolinate | cytosol | - | unknown gene | -

Genes: g.208696.CDS.2987, g.208696.CDS.3217, g.208696.CDS.1508, g.208696.CDS.1485, g.208696.CDS.3344, g.208696.CDS.2280, g.208696.CDS.2522, g.208696.CDS.2263, g.208696.CDS.90, g.208696.CDS.1794, g.208696.CDS.1814, g.208696.CDS.2357, g.208696.CDS.1190, g.208696.CDS.3174, g.208696.CDS.3331, g.208696.CDS.1247